AGORA2 Prevotella denticola DSM20614: Alanine and aspartate metabolism
Organism: Prevotella denticola DSM20614
7 reactions and 10 genes.
Reactions are grouped by the subsystem they have in other AGORA2 strains.

1. Alanine Racemase, EC 5.1.1.1
   L-alanine <=> D-alanine  (cytoplasm)
   Genes: g.207238.CDS.553

2. D-alanine--D-alanine ligase (EC 6.3.2.4)
   2 D-alanine + ATP => ADP + D-Alanyl-D-alanine + H+ + phosphate  (cytoplasm)

3. N-Acetyl-L-Aspartate Amidohydrolase, EC 3.5.1.15
   N-acetyl-L-aspartate(2-) + H2O => Acetate + L-aspartate  (cytoplasm)
   Genes: g.207238.CDS.1495

4. asparagine synthetase, EC 6.3.1.1
   L-aspartate + ATP + Ammonium => AMP + L-asparagine + H+ + Diphosphate  (cytoplasm)
   Genes: g.207238.CDS.1307

5. L-Asparagine Amidohydrolase / Cyanoamino Acid Metabolism / Nitrogen Metabolism Ec:3.5.1.1 Ec:3.5.1.38
   L-asparagine + H2O => L-aspartate + Ammonium  (cytoplasm)
   Genes: g.207238.CDS.790 or g.207238.CDS.2505

6. L-aspartase, EC 4.3.1.1
   L-aspartate => Fumarate + Ammonium  (cytoplasm)
   Genes: g.207238.CDS.63

7. Aspartate Transaminase, EC 2.6.1.1
   2-Oxoglutarate + L-aspartate <=> L-glutamate + Oxaloacetate  (cytoplasm)
   Genes: g.207238.CDS.1169 or g.207238.CDS.685 or g.207238.CDS.1066 or g.207238.CDS.1049

Genes: g.207238.CDS.553, g.207238.CDS.1307, g.207238.CDS.63, g.207238.CDS.1169, g.207238.CDS.685, g.207238.CDS.1066, g.207238.CDS.1049, g.207238.CDS.1495, g.207238.CDS.790, g.207238.CDS.2505